1736318.0 (lanl/friendlyNets): Nitrogen metabolism
Organism: Pseudorhodoferax sp. Leaf274
5 reactions and 6 genes.
The model file names no subsystems; reactions are grouped by the subsystem or pathway that their identifiers have in BiGG, VMH, KEGG or MetaCyc, so a group may be only a fragment of its pathway.

reaction | equation | compartment | EC | gene rule | PMID
rxn00568_c0: ammonium-hydroxide:NADP+ oxidoreductase | Nitrite + 3 NADH + 5 H+ -> 2 H2O + 3 NAD + NH3 | cytosol | 1.6.6.-, 1.7.1.15, 1.7.1.4 | WP_056898474.1 and WP_056900199.1 and WP_056900198.1 | -
rxn00102_c0: carbonate hydro-lyase (carbon-dioxide-forming) | H+ + H2CO3 <-> H2O + CO2 | cytosol | 4.2.1.1 | WP_255358210.1 or WP_056900535.1 | -
rxn00569_c0: Nitrite reductase (NAD(P)H) | 3 NADPH + 5 H+ + Nitrite -> 2 H2O + 3 NADP + NH3 | cytosol | 1.7.1.4 | WP_056900199.1 or WP_056900198.1 | -
rxn02529_c0: Cyanate C-N-lyase | Cyanate + H+ + H2CO3 <-> Carbamate + CO2 | cytosol | 4.2.1.104 | WP_056901362.1 | -
rxn05064_c0: carbamate hydro-lyase | 2 H+ + Carbamate -> CO2 + NH3 | cytosol | 3.5.1.110, 4.2.1.104 | - | -

Genes: WP_056898474.1, WP_056900199.1, WP_056900198.1, WP_255358210.1, WP_056900535.1, WP_056901362.1